Pathway: Pyruvate metabolism - Candidatus Portiera aleyrodidarum MED (Bemisia tabaci)
KEGG pathway paly00620
Organism: Candidatus Portiera aleyrodidarum MED (Bemisia tabaci) (Prokaryotes > Bacteria > other Gammaproteobacteria > Portiera)
Derived from the reference map by orthology, which does not show that the pathway is active here.
Class: Metabolism > Carbohydrate metabolism

Pyruvate oxidation, pyruvate => acetyl-CoA (module M00307, complete in this genome):
Step 1: Pyruvate + Thiamin diphosphate => 2-(alpha-Hydroxyethyl)thiamine diphosphate. Pyruvate + Thiamin diphosphate <=> 2-(alpha-Hydroxyethyl)thiamine diphosphate + CO2 (R00014, EC 1.2.4.1). Catalysed by pyruvate dehydrogenase E1 component: aceE (O3E_00880).
Step 2: 2-(alpha-Hydroxyethyl)thiamine diphosphate + Enzyme N6-(lipoyl)lysine <=> [Dihydrolipoyllysine-residue acetyltransferase] S-acetyldihydrolipoyllysine + Thiamin diphosphate (R03270, EC 1.2.4.1). Catalysed by pyruvate dehydrogenase E1 component: aceE.
Step 3: [Dihydrolipoyllysine-residue acetyltransferase] S-acetyldihydrolipoyllysine <=> Acetyl-CoA + Enzyme N6-(dihydrolipoyl)lysine. Acetyl-CoA + Enzyme N6-(dihydrolipoyl)lysine <=> CoA + [Dihydrolipoyllysine-residue acetyltransferase] S-acetyldihydrolipoyllysine (R02569, EC 2.3.1.12). Catalysed by pyruvate dehydrogenase E2 component (dihydrolipoyllysine-residue acetyltransferase): O3E_00875.
- Alternative to steps 1-3: Pyruvate => Acetyl-CoA. Pyruvate + CoA + NAD+ <=> Acetyl-CoA + CO2 + NADH + H+ (R00209, EC 1.2.1.104). Catalysed by pyruvate dehydrogenase E1 component: aceE; dihydrolipoyl dehydrogenase: O3E_00715; pyruvate dehydrogenase E2 component (dihydrolipoyllysine-residue acetyltransferase): O3E_00875.
Step 4: Enzyme N6-(dihydrolipoyl)lysine <=> Enzyme N6-(lipoyl)lysine. Enzyme N6-(dihydrolipoyl)lysine + NAD+ <=> Enzyme N6-(lipoyl)lysine + NADH + H+ (R07618, EC 1.8.1.4). Catalysed by dihydrolipoyl dehydrogenase: O3E_00715.

Further reactions:
- Acetyl-CoA => alpha-Isopropylmalate. alpha-Isopropylmalate + CoA <=> Acetyl-CoA + 3-Methyl-2-oxobutanoic acid + H2O (R01213, EC 2.3.3.13). Catalysed by 2-isopropylmalate synthase: O3E_00940.

Modules complete in this genome:
- Pyruvate oxidation, pyruvate => acetyl-CoA (M00307)
